iJS747 (opencobra/m_model_collection): Amino Acid Metabolism
Organism: Geobacter sulfurreducens PCA
5 reactions and 5 genes.
The model file names no subsystems; reactions are grouped by the subsystem or pathway that their identifiers have in BiGG, VMH, KEGG or MetaCyc, so a group may be only a fragment of its pathway.

1. L-alanine dehydrogenase, EC 1.4.1.1
   h2o + nad + ala-L => pyr + h + nadh + nh4  (cytoplasm)
   Genes: GSU2292

2. glutamate synthase (Ferredoxin)
   fdxr-4:2 + akg + 2 h + gln-L <=> 2 glu-L + fdxo-4:2  (cytoplasm)
   Genes: GSU3450

3. ornithine transacetylase, EC 2.3.1.35
   acorn + glu-L <=> orn-L + acglu  (cytoplasm)
   Genes: GSU2049

4. homocitrate synthase
   accoa + h2o + akg => hcit + h + coa  (cytoplasm)
   Genes: GSU0937

5. 3-hydroxy-1-pyrroline-5-carboxylate dehydrogenase, EC 1.5.1.12
   2 h2o + nad + 1p3h5c => 4hglu + h + nadh  (cytoplasm)
   Genes: GSU3395